One subsystem of 35814.53 (emmamglass/ProbioticsAndWomensHealth), a genome-scale metabolic model of Bordetella holmesii: 3 reactions and 2 genes.
The model file names no subsystems; reactions are grouped by the subsystem or pathway that their identifiers have in BiGG, VMH, KEGG or MetaCyc, so a group may be only a fragment of its pathway.
Gene identifiers with a prefix, such as salj:SMD11_6827, appear to be sequence matches in KEGG and can belong to other species.

reaction | equation | compartment | EC | gene rule | PMID
R09354 | Plicamycin -> 4'-keto-mithramycin + 2 H+ | cytosol | - | ag:CAK50787 | -
R09307 | (S)-Hemiketal -> (S)-4-(3'-acetyl-5'-hydroxy-4'-oxo-1',4'-dihydronapthalen-2'-yl)-3-hydroxybutanoate | cytosol | - | salj:SMD11_6827 | -
R09308 | (S)-Hemiketal -> (S)-DNPA + H2O | cytosol | 4.2.1.- | salj:SMD11_6827 | -

Genes: ag:CAK50787, salj:SMD11_6827

Subsystem: Biosynthesis of type II polyketide products